AGORA2 Staphylococcus aureus subsp aureus NBRC 100910: Glycerophospholipid metabolism (part 1 of 2)
Organism: Staphylococcus aureus subsp aureus NBRC 100910
161 reactions and 23 genes.

1. 14-methyl-hexa-decanoyl-ACP[acyl-carrier-protein] transferase, EC 2.3.1.180
   14-methyl-hexa-decanoyl-ACP + Coenzyme A ⇌ acyl carrier protein + fa12coa,Anteiso-C17:0 CoA Anteisoheptadecanoyl-CoA  (cytosol)
   Genes: SAUA01S_RS02495

2. 2-methylbutanoyl-CoA[acyl-carrier-protein] transferase, EC 2.3.1.180
   2-methylbutanoyl-CoA(4-) + acyl carrier protein ⇌ 2-methylbutanoyl-ACP,2-methylbutyryl-ACP + Coenzyme A  (cytosol)
   Genes: SAUA01S_RS02495

3. 12-methyl-tetra-decanoyl-ACP[acyl-carrier-protein] transferase, EC 2.3.1.180
   12-methyl-tetra-decanoyl-ACP + Coenzyme A ⇌ acyl carrier protein + fa4coa,Anteiso-C15:0 CoA Anteisopentadecanoyl-CoA  (cytosol)
   Genes: SAUA01S_RS02495

4. 2-methylpropionyl-CoA[acyl-carrier-protein] transferase, EC 2.3.1.180
   acyl carrier protein + isobutyryl-CoA(4-) ⇌ 2-methylpropionyl-ACP,isobutyryl-ACP + Coenzyme A  (cytosol)
   Genes: SAUA01S_RS02495

5. 14-methyl-pentadecanoyl-ACP[acyl-carrier-protein] transferase, EC 2.3.1.180
   14-methyl-pentadecanoyl-ACP + Coenzyme A ⇌ acyl carrier protein + fa6coa,Iso-C16:0 CoA Isohexadecanoyl-CoA  (cytosol)
   Genes: SAUA01S_RS02495

6. 15-methyl-hexa-decanoyl-ACP[acyl-carrier-protein] transferase, EC 2.3.1.180
   15-methyl-hexa-decanoyl-ACP + Coenzyme A ⇌ acyl carrier protein + fa11coa, Iso-C17:0 CoA Isoheptadecanoyl-CoA  (cytosol)
   Genes: SAUA01S_RS02495

7. 13-methyl-tetra-decanoyl-ACP[acyl-carrier-protein] transferase, EC 2.3.1.180
   13-methyl-tetra-decanoyl-ACP + Coenzyme A ⇌ acyl carrier protein + fa3coa,Iso-C15:0 CoA Isopentadecanoyl-CoA  (cytosol)
   Genes: SAUA01S_RS02495

8. 12-methyl-tridecanoyl-ACP[acyl-carrier-protein] transferase, EC 2.3.1.180
   12-methyl-tridecanoyl-ACP + Coenzyme A ⇌ acyl carrier protein + fa1coa,Iso-C14:0 CoA Isotetradecanoyl-CoA  (cytosol)
   Genes: SAUA01S_RS02495

9. 3-methylbutanoyl-CoA[acyl-carrier-protein] transferase, EC 2.3.1.180
   acyl carrier protein + Isovaleryl-CoA ⇌ 3-methylbutanoyl-ACP,isovaleryl-ACP + Coenzyme A  (cytosol)
   Genes: SAUA01S_RS02495

10. hexadecanoyl-ACP[acyl-carrier-protein] transferase, EC 2.3.1.180
   Coenzyme A + Palmitoyl-ACP (n-C16:0ACP) ⇌ acyl carrier protein + Palmitoyl-CoA (n-C16:0CoA)  (cytosol)
   Genes: SAUA01S_RS02495

11. stearyl-ACP[acyl-carrier-protein] transferase, EC 2.3.1.180
   Coenzyme A + Octadecanoyl-ACP (n-C18:0ACP) ⇌ acyl carrier protein + Stearoyl-CoA (n-C18:0CoA)  (cytosol)
   Genes: SAUA01S_RS02495

12. tetradecanoyl-ACP[acyl-carrier-protein] transferase, EC 2.3.1.180
   Coenzyme A + Myristoyl-ACP (n-C14:0ACP) ⇌ acyl carrier protein + Tetradecanoyl-CoA (n-C14:0CoA)  (cytosol)
   Genes: SAUA01S_RS02495

13. myristoyl-1-acylglycerol-3-phosphate O-acyltransferase, EC 2.3.1.51
   1-tetradecanoyl-sn-glycerol 3-phosphate + Tetradecanoyl-CoA (n-C14:0CoA) → Coenzyme A + 1,2-ditetradecanoyl-sn-glycerol 3-phosphate  (cytosol)
   Genes: SAUA01S_RS12675

14. CDP-diacylglycerol synthetase (n-C14:0), EC 2.7.7.41
   CTP + proton + 1,2-ditetradecanoyl-sn-glycerol 3-phosphate → CDP-1,2-ditetradecanoylglycerol + Diphosphate  (cytosol)
   Genes: SAUA01S_RS02320

15. Phosphatidylglycerol synthase (n-C14:0), EC 2.7.8.5
   CDP-1,2-ditetradecanoylglycerol + Glycerol 3-phosphate → CMP + proton + Phosphatidylglycerophosphate (ditetradecanoyl, n-C14:0)  (cytosol)
   Genes: SAUA01S_RS02210

16. stearoyl-1-acylglycerol-3-phosphate O-acyltransferase, EC 2.3.1.51
   1-octadecanoyl-sn-glycerol 3-phosphate + Stearoyl-CoA (n-C18:0CoA) → Coenzyme A + 1,2-dioctadecanoyl-sn-glycerol 3-phosphate  (cytosol)
   Genes: SAUA01S_RS12675

17. CDP-diacylglycerol synthetase (n-C18:0), EC 2.7.7.41
   CTP + proton + 1,2-dioctadecanoyl-sn-glycerol 3-phosphate → CDP-1,2-dioctadecanoylglycerol + Diphosphate  (cytosol)
   Genes: SAUA01S_RS02320

18. Phosphatidylglycerol synthase (n-C18:0), EC 2.7.8.5
   CDP-1,2-dioctadecanoylglycerol + Glycerol 3-phosphate → CMP + proton + Phosphatidylglycerophosphate (dioctadecanoyl, n-C18:0)  (cytosol)
   Genes: SAUA01S_RS02210

19. phosphatidylglycerol phosphate phosphatase (n-C18:0), EC 3.1.3.27
   Water + Phosphatidylglycerophosphate (dioctadecanoyl, n-C18:0) → Phosphatidylglycerol (dioctadecanoyl, n-C18:0) + hydrogenphosphate  (cytosol)

20. stearoyl-cardiolipin synthase, EC 2.7.8.-
   2 Phosphatidylglycerol (dioctadecanoyl, n-C18:0) ⇌ cardiolipin (tetraoctadecanoyl, n-C18:0) + Glycerol  (cytosol)
   Genes: SAUA01S_RS13480 or SAUA01S_RS01975

21. myristoyl-cardiolipin synthase, EC 2.7.8.-
   2 Phosphatidylglycerol (ditetradecanoyl, n-C14:0) ⇌ cardiolipin (tetratetradecanoyl, n-C14:0) + Glycerol  (cytosol)
   Genes: SAUA01S_RS01975 or SAUA01S_RS13480

22. palmitoyl-cardiolipin synthase, EC 2.7.8.-
   2 Phosphatidylglycerol (dihexadecanoyl, n-C16:0) ⇌ cardiolipin (tetrahexadecanoyl, n-C16:0) + Glycerol  (cytosol)
   Genes: SAUA01S_RS01975 or SAUA01S_RS13480

23. anteisopentadecanoyl-cardiolipin synthase, EC 2.7.8.-
   2 Phosphatidylglycerol (12-methyl-tetradecanoyl, anteiso-C15) ⇌ cardiolipin (12-methyl-tetradecanoyl, anteiso-C15) + Glycerol  (cytosol)
   Genes: SAUA01S_RS13480 or SAUA01S_RS01975

24. anteisoheptadecanoyl-cardiolipin synthase, EC 2.7.8.-
   2 Phosphatidylglycerol (14-methyl-hexadecanoyl, anteiso-C17) ⇌ cardiolipin (14-methyl-hexadecanoyl, anteiso-C17) + Glycerol  (cytosol)
   Genes: SAUA01S_RS01975 or SAUA01S_RS13480

25. isotetradecanoyl-cardiolipin synthase, EC 2.7.8.-
   2 Phosphatidylglycerol (12-methyltridecanoyl, iso-C14) ⇌ cardiolipin (12-methyl-tridecanoyl, iso-C14) + Glycerol  (cytosol)
   Genes: SAUA01S_RS01975 or SAUA01S_RS13480

26. isopentadecanoyl-cardiolipin synthase, EC 2.7.8.-
   2 Phosphatidylglycerol (13-methyltetradecanoyl, iso-C15) ⇌ cardiolipin (13-methyl-tetradecanoyl, iso-C15) + Glycerol  (cytosol)
   Genes: SAUA01S_RS13480 or SAUA01S_RS01975

27. isohexadecanoyl-cardiolipin synthase, EC 2.7.8.-
   2 Phosphatidylglycerol (14-methylpentadecanoyl, iso-C16) ⇌ cardiolipin (14-methyl-pentadecanoyl, iso-C16) + Glycerol  (cytosol)
   Genes: SAUA01S_RS13480 or SAUA01S_RS01975

28. isoheptadecanoyl-cardiolipin synthase, EC 2.7.8.-
   2 Phosphatidylglycerol (15-methyl-hexadecanoyl, iso-C17) ⇌ cardiolipin (15-methyl-hexadecanoyl, iso-C17) + Glycerol  (cytosol)
   Genes: SAUA01S_RS01975 or SAUA01S_RS13480

29. Glycerol Kinase, EC 2.7.1.30
   ATP + Glycerol → ADP + Glycerol 3-phosphate + proton  (cytosol)
   Genes: SAUA01S_RS02130

30. glycerol-3-phosphate acyltransferase (C12:0), EC 2.3.1.15
   Dodecanoyl-ACP (n-C12:0ACP) + Glycerol 3-phosphate → 1-acyl-sn-glycerol 3-phosphate(2-) + acyl carrier protein  (cytosol)
   Genes: SAUA01S_RS01790 and SAUA01S_RS02500

31. 1-tetradecanoyl-sn-glycerol 3-phosphate O-acyltransferase (n-C12:0), EC 2.3.1.51
   1-acyl-sn-glycerol 3-phosphate(2-) + Dodecanoyl-ACP (n-C12:0ACP) → acyl carrier protein + 1,2-didodecanoyl-sn-glycerol 3-phosphate  (cytosol)
   Genes: SAUA01S_RS12675

32. CDP-diacylglycerol synthetase (n-C12:0), EC 2.7.7.41
   CTP + proton + 1,2-didodecanoyl-sn-glycerol 3-phosphate → CDP-1,2-didodecanoylglycerol + Diphosphate  (cytosol)
   Genes: SAUA01S_RS02320

33. Phosphatidylglycerol synthase (n-C12:0), EC 2.7.8.5
   CDP-1,2-didodecanoylglycerol + Glycerol 3-phosphate → CMP + proton + Phosphatidylglycerophosphate (didodecanoyl, n-C12:0)  (cytosol)
   Genes: SAUA01S_RS02210

34. Lysophospholipase L1 (2-acylglycerophosphotidate, n-C12:0), EC 3.1.1.5
   1-acyl-sn-glycerol 3-phosphate(2-) + Water → laurate + Glycerol 3-phosphate + proton  (cytosol)
   Genes: SAUA01S_RS02120 or SAUA01S_RS11075

35. glycerol-3-phosphate acyltransferase (C14:0), EC 2.3.1.15
   Glycerol 3-phosphate + Myristoyl-ACP (n-C14:0ACP) → 1-tetradecanoyl-sn-glycerol 3-phosphate + acyl carrier protein  (cytosol)
   Genes: SAUA01S_RS01790 and SAUA01S_RS02500

36. 1-tetradecanoyl-sn-glycerol 3-phosphate O-acyltransferase (n-C14:0), EC 2.3.1.51
   1-tetradecanoyl-sn-glycerol 3-phosphate + Myristoyl-ACP (n-C14:0ACP) → acyl carrier protein + 1,2-ditetradecanoyl-sn-glycerol 3-phosphate  (cytosol)
   Genes: SAUA01S_RS12675

37. Lysophospholipase L1 (2-acylglycerophosphotidate, n-C14:0), EC 3.1.1.5
   1-tetradecanoyl-sn-glycerol 3-phosphate + Water → Glycerol 3-phosphate + proton + tetradecanoate (n-C14:0)  (cytosol)
   Genes: SAUA01S_RS02120 or SAUA01S_RS11075

38. glycerol-3-phosphate acyltransferase (C14:1), EC 2.3.1.15
   Glycerol 3-phosphate + cis-tetradec-7-enoyl-[acyl-carrier protein] (n-C14:1) → 1-tetradec-7-enoyl-sn-glycerol 3-phosphate + acyl carrier protein  (cytosol)
   Genes: SAUA01S_RS01790 and SAUA01S_RS02500

39. 1-tetradec-7-enoyl-sn-glycerol 3-phosphate O-acyltransferase (n-C14:1), EC 2.3.1.51
   1-tetradec-7-enoyl-sn-glycerol 3-phosphate + cis-tetradec-7-enoyl-[acyl-carrier protein] (n-C14:1) → acyl carrier protein + 1,2-ditetradec-7-enoyl-sn-glycerol 3-phosphate  (cytosol)
   Genes: SAUA01S_RS12675

40. CDP-diacylglycerol synthetase (n-C14:1), EC 2.7.7.41
   CTP + proton + 1,2-ditetradec-7-enoyl-sn-glycerol 3-phosphate → CDP-1,2-ditetradec-7-enoylglycerol + Diphosphate  (cytosol)
   Genes: SAUA01S_RS02320

41. Phosphatidylglycerol synthase (n-C14:1), EC 2.7.8.5
   CDP-1,2-ditetradec-7-enoylglycerol + Glycerol 3-phosphate → CMP + proton + Phosphatidylglycerophosphate (ditetradec-7-enoyl, n-C14:1)  (cytosol)
   Genes: SAUA01S_RS02210

42. Lysophospholipase L1 (2-acylglycerophosphotidate, n-C14:1), EC 3.1.1.5
   1-tetradec-7-enoyl-sn-glycerol 3-phosphate + Water → Glycerol 3-phosphate + proton + tetradecenoate (n-C14:1)  (cytosol)
   Genes: SAUA01S_RS02120 or SAUA01S_RS11075

43. glycerol-3-phosphate acyltransferase (C16:0), EC 2.3.1.15
   Glycerol 3-phosphate + Palmitoyl-ACP (n-C16:0ACP) → 1-hexadecanoyl-sn-glycerol 3-phosphate + acyl carrier protein  (cytosol)
   Genes: SAUA01S_RS02500 and SAUA01S_RS01790

44. palmitoyl-1-acylglycerol-3-phosphate O-acyltransferase, EC 2.3.1.51
   1-hexadecanoyl-sn-glycerol 3-phosphate + Palmitoyl-CoA (n-C16:0CoA) → Coenzyme A + 1,2-dihexadecanoyl-sn-glycerol 3-phosphate  (cytosol)
   Genes: SAUA01S_RS12675

45. CDP-diacylglycerol synthetase (n-C16:0), EC 2.7.7.41
   CTP + proton + 1,2-dihexadecanoyl-sn-glycerol 3-phosphate → CDP-1,2-dihexadecanoylglycerol + Diphosphate  (cytosol)
   Genes: SAUA01S_RS02320

46. Phosphatidylglycerol synthase (n-C16:0), EC 2.7.8.5
   CDP-1,2-dihexadecanoylglycerol + Glycerol 3-phosphate → CMP + proton + Phosphatidylglycerophosphate (dihexadecanoyl, n-C16:0)  (cytosol)
   Genes: SAUA01S_RS02210

47. 1-hexadecanoyl-sn-glycerol 3-phosphate O-acyltransferase (n-C16:0), EC 2.3.1.51
   1-hexadecanoyl-sn-glycerol 3-phosphate + Palmitoyl-ACP (n-C16:0ACP) → acyl carrier protein + 1,2-dihexadecanoyl-sn-glycerol 3-phosphate  (cytosol)
   Genes: SAUA01S_RS12675

48. Lysophospholipase L1 (2-acylglycerophosphotidate, n-C16:0), EC 3.1.1.5
   1-hexadecanoyl-sn-glycerol 3-phosphate + Water → Glycerol 3-phosphate + proton + Hexadecanoate (n-C16:0)  (cytosol)
   Genes: SAUA01S_RS11075 or SAUA01S_RS02120

49. glycerol-3-phosphate acyltransferase (C16:1), EC 2.3.1.15
   Glycerol 3-phosphate + cis-hexadec-9-enoyl-[acyl-carrier protein] (n-C16:1) → 1-hexadec-9-enoyl-sn-glycerol 3-phosphate + acyl carrier protein  (cytosol)
   Genes: SAUA01S_RS01790 and SAUA01S_RS02500

50. 1-hexadec-7-enoyl-sn-glycerol 3-phosphate O-acyltransferase (n-C16:1), EC 2.3.1.51
   1-hexadec-9-enoyl-sn-glycerol 3-phosphate + cis-hexadec-9-enoyl-[acyl-carrier protein] (n-C16:1) → acyl carrier protein + 1,2-dihexadec-9-enoyl-sn-glycerol 3-phosphate  (cytosol)
   Genes: SAUA01S_RS12675

51. CDP-diacylglycerol synthetase (n-C16:1), EC 2.7.7.41
   CTP + proton + 1,2-dihexadec-9-enoyl-sn-glycerol 3-phosphate → CDP-1,2-dihexadec-9-enoylglycerol + Diphosphate  (cytosol)
   Genes: SAUA01S_RS02320

52. Phosphatidylglycerol synthase (n-C16:1), EC 2.7.8.5
   CDP-1,2-dihexadec-9-enoylglycerol + Glycerol 3-phosphate → CMP + proton + Phosphatidylglycerophosphate (dihexadec-9-enoyl, n-C16:1)  (cytosol)
   Genes: SAUA01S_RS02210

53. Lysophospholipase L1 (2-acylglycerophosphotidate, n-C16:1), EC 3.1.1.5
   1-hexadec-9-enoyl-sn-glycerol 3-phosphate + Water → Glycerol 3-phosphate + proton + Hexadecenoate (n-C16:1)  (cytosol)
   Genes: SAUA01S_RS02120 or SAUA01S_RS11075

54. glycerol-3-phosphate acyltransferase (C18:0), EC 2.3.1.15
   Glycerol 3-phosphate + Octadecanoyl-ACP (n-C18:0ACP) → 1-octadecanoyl-sn-glycerol 3-phosphate + acyl carrier protein  (cytosol)
   Genes: SAUA01S_RS02500 and SAUA01S_RS01790

55. 1-octadecanoyl-sn-glycerol 3-phosphate O-acyltransferase (n-C18:0), EC 2.3.1.51
   1-octadecanoyl-sn-glycerol 3-phosphate + Octadecanoyl-ACP (n-C18:0ACP) → acyl carrier protein + 1,2-dioctadecanoyl-sn-glycerol 3-phosphate  (cytosol)
   Genes: SAUA01S_RS12675

56. Phosphatidate phosphatase (n-C18:0), EC 3.1.3.4
   Water + 1,2-dioctadecanoyl-sn-glycerol 3-phosphate → 1,2-Diacyl-sn-glycerol (dioctadecanoyl, n-C18:0) + hydrogenphosphate  (cytosol)

57. diacylglycerol kinase (n-C18:0), EC 2.7.1.107
   1,2-Diacyl-sn-glycerol (dioctadecanoyl, n-C18:0) + ATP → ADP + proton + 1,2-dioctadecanoyl-sn-glycerol 3-phosphate  (cytosol)
   Genes: SAUA01S_RS00640

58. Lysophospholipase L1 (2-acylglycerophosphotidate, n-C18:0), EC 3.1.1.5
   1-octadecanoyl-sn-glycerol 3-phosphate + Water → Glycerol 3-phosphate + proton + octadecanoate (n-C18:0)  (cytosol)
   Genes: SAUA01S_RS11075 or SAUA01S_RS02120

59. glycerol-3-phosphate acyltransferase (C18:1), EC 2.3.1.15
   Glycerol 3-phosphate + cis-octadec-11-enoyl-[acyl-carrier protein] (n-C18:1) → 1-octadec-11-enoyl-sn-glycerol 3-phosphate + acyl carrier protein  (cytosol)
   Genes: SAUA01S_RS01790 and SAUA01S_RS02500

60. 1-octadec-7-enoyl-sn-glycerol 3-phosphate O-acyltransferase (n-C18:1), EC 2.3.1.51
   1-octadec-11-enoyl-sn-glycerol 3-phosphate + cis-octadec-11-enoyl-[acyl-carrier protein] (n-C18:1) → acyl carrier protein + 1,2-dioctadec-11-enoyl-sn-glycerol 3-phosphate  (cytosol)
   Genes: SAUA01S_RS12675

61. CDP-diacylglycerol synthetase (n-C18:1), EC 2.7.7.41
   CTP + proton + 1,2-dioctadec-11-enoyl-sn-glycerol 3-phosphate → CDP-1,2-dioctadec-11-enoylglycerol + Diphosphate  (cytosol)
   Genes: SAUA01S_RS02320

62. Phosphatidylglycerol synthase (n-C18:1), EC 2.7.8.5
   CDP-1,2-dioctadec-11-enoylglycerol + Glycerol 3-phosphate → CMP + proton + Phosphatidylglycerophosphate (dioctadec-11-enoyl, n-C18:1)  (cytosol)
   Genes: SAUA01S_RS02210

63. Lysophospholipase L1 (2-acylglycerophosphotidate, n-C18:1), EC 3.1.1.5
   1-octadec-11-enoyl-sn-glycerol 3-phosphate + Water → Glycerol 3-phosphate + proton + octadecenoate (n-C18:1)  (cytosol)
   Genes: SAUA01S_RS11075 or SAUA01S_RS02120

64. anteisopentadecanoyl-glycerol-3-phosphate O-acyltransferase, EC 2.3.1.15
   fa4coa,Anteiso-C15:0 CoA Anteisopentadecanoyl-CoA + Glycerol 3-phosphate + proton → 1-anteisopentadecanoyl-sn-glycerol 3-phosphate (12-methyl-tetradecanoyl, anteiso-C15) + Coenzyme A  (cytosol)
   Genes: SAUA01S_RS02500 and SAUA01S_RS01790

65. anteisopentadecanoyl-1-acylglycerol-3-phosphate O-acyltransferase, EC 2.3.1.51
   1-anteisopentadecanoyl-sn-glycerol 3-phosphate (12-methyl-tetradecanoyl, anteiso-C15) + fa4coa,Anteiso-C15:0 CoA Anteisopentadecanoyl-CoA → Coenzyme A + proton + 1,2-dianteisopentadecanoyl-sn-glycerol 3-phosphate (12-methyl-tetradecanoyl, anteiso-C15)  (cytosol)
   Genes: SAUA01S_RS12675

66. anteisopentadecanoyl-phosphatidate cytidylyltransferase, EC 2.7.7.41
   CTP + proton + 1,2-dianteisopentadecanoyl-sn-glycerol 3-phosphate (12-methyl-tetradecanoyl, anteiso-C15) → CDP-1,2-dianteisopentadecanoylglycerol (12-methyl-tetradecanoyl, anteiso-C15) + Diphosphate  (cytosol)
   Genes: SAUA01S_RS02320

67. anteisopentadecanoyl-CDPdiacylglycerolsn-glycerol-3-phosphate 3-phosphatidyltransferase, EC 2.7.8.5
   CDP-1,2-dianteisopentadecanoylglycerol (12-methyl-tetradecanoyl, anteiso-C15) + Glycerol 3-phosphate → CMP + proton + Phosphatidylglycerophosphate (12-methyl-tetradecanoyl, anteiso-C15)  (cytosol)
   Genes: SAUA01S_RS02210

68. anteisoheptadecanoyl-glycerol-3-phosphate O-acyltransferase, EC 2.3.1.15
   fa12coa,Anteiso-C17:0 CoA Anteisoheptadecanoyl-CoA + Glycerol 3-phosphate → 1-anteisoheptadecanoyl-sn-glycerol 3-phosphate (14-methyl-hexadecanoyl, anteiso-C17) + Coenzyme A  (cytosol)
   Genes: SAUA01S_RS02500 and SAUA01S_RS01790

69. anteisoheptadecanoyl-1-acylglycerol-3-phosphate O-acyltransferase, EC 2.3.1.51
   1-anteisoheptadecanoyl-sn-glycerol 3-phosphate (14-methyl-hexadecanoyl, anteiso-C17) + fa12coa,Anteiso-C17:0 CoA Anteisoheptadecanoyl-CoA → Coenzyme A + 1,2-dianteisoheptadecanoyl-sn-glycerol 3-phosphate (14-methyl-hexadecanoyl, anteiso-C17)  (cytosol)
   Genes: SAUA01S_RS12675

70. anteisoheptadecanoyl-phosphatidate cytidylyltransferase, EC 2.7.7.41
   CTP + proton + 1,2-dianteisoheptadecanoyl-sn-glycerol 3-phosphate (14-methyl-hexadecanoyl, anteiso-C17) → CDP-1,2-dianteisoheptadecanoylglycerol (14-methyl-hexadecanoyl, anteiso-C17) + Diphosphate  (cytosol)
   Genes: SAUA01S_RS02320

71. anteisoheptadecanoyl-CDPdiacylglycerolsn-glycerol-3-phosphate 3-phosphatidyltransferase, EC 2.7.8.5
   CDP-1,2-dianteisoheptadecanoylglycerol (14-methyl-hexadecanoyl, anteiso-C17) + Glycerol 3-phosphate → CMP + proton + Phosphatidylglycerophosphate (14-methyl-hexadecanoyl, anteiso-C17)  (cytosol)
   Genes: SAUA01S_RS02210

72. anteisoheptadecanoyl-Phosphatidylglycerophosphate phosphohydrolase, EC 3.1.3.27
   Water + Phosphatidylglycerophosphate (14-methyl-hexadecanoyl, anteiso-C17) → Phosphatidylglycerol (14-methyl-hexadecanoyl, anteiso-C17) + hydrogenphosphate  (cytosol)

73. anteisoheptadecanoyl-CDPdiacylglycerol-serine O-phosphatidyltransferase, EC 2.7.8.8
   CDP-1,2-dianteisoheptadecanoylglycerol (14-methyl-hexadecanoyl, anteiso-C17) + L-serine → CMP + proton + Phosphatidylserine (14-methyl-hexadecanoyl, anteiso-C17)  (cytosol)

74. anteisoheptadecanoyl-phosphatidylserine decarboxylase, EC 4.1.1.65
   proton + Phosphatidylserine (14-methyl-hexadecanoyl, anteiso-C17) → Carbon dioxide + Phosphatidylethanolamine (14-methyl-hexadecanoyl, anteiso-C17)  (cytosol)

75. anteisoheptadecanoyl-phosphatidic acid phosphatase, EC 3.1.3.4
   Water + 1,2-dianteisoheptadecanoyl-sn-glycerol 3-phosphate (14-methyl-hexadecanoyl, anteiso-C17) → 1,2-Dianteisoheptadecanoyl-sn-glycerol + hydrogenphosphate  (cytosol)

76. anteisoheptadecanoyl-UDP-glucosyltransferase (monoglucosyl)
   1,2-Dianteisoheptadecanoyl-sn-glycerol + UDPglucose ⇌ proton + Monoglucosyl-1,2 dianteisoheptadecanoylglycerol + UDP  (cytosol)
   Genes: SAUA01S_RS03635

77. anteisoheptadecanoyl-UDP-glucosyltransferase (diglucosyl)
   Monoglucosyl-1,2 dianteisoheptadecanoylglycerol + UDPglucose ⇌ Diglucosyl-1,2 dianteisoheptadecanoylglycerol + proton + UDP  (cytosol)
   Genes: SAUA01S_RS03635

78. anteisoheptadecanoyl-Diacylglycerol kinase, EC 2.7.1.107
   1,2-Dianteisoheptadecanoyl-sn-glycerol + ATP → ADP + proton + 1,2-dianteisoheptadecanoyl-sn-glycerol 3-phosphate (14-methyl-hexadecanoyl, anteiso-C17)  (cytosol)
   Genes: SAUA01S_RS00640

79. isotetradecanoyl-glycerol-3-phosphate O-acyltransferase, EC 2.3.1.15
   Glycerol 3-phosphate + proton + fa1coa,Iso-C14:0 CoA Isotetradecanoyl-CoA → 1-isotetradecanoyl-sn-glycerol 3-phosphate (12-methyl-tridecanoyl, iso-C14) + Coenzyme A  (cytosol)
   Genes: SAUA01S_RS01790 and SAUA01S_RS02500

80. isotetradecanoyl-1-acylglycerol-3-phosphate O-acyltransferase, EC 2.3.1.51
   1-isotetradecanoyl-sn-glycerol 3-phosphate (12-methyl-tridecanoyl, iso-C14) + fa1coa,Iso-C14:0 CoA Isotetradecanoyl-CoA → Coenzyme A + proton + 1,2-diisotetradecanoyl-sn-glycerol 3-phosphate (12-methyl-tridecanoyl, iso-C14)  (cytosol)
   Genes: SAUA01S_RS12675

81. isotetradecanoyl-phosphatidate cytidylyltransferase, EC 2.7.7.41
   CTP + proton + 1,2-diisotetradecanoyl-sn-glycerol 3-phosphate (12-methyl-tridecanoyl, iso-C14) → CDP-1,2-diisotetradecanoylglycerol (12-methyl-tridecanoyl, iso-C14) + Diphosphate  (cytosol)
   Genes: SAUA01S_RS02320

82. isotetradecanoyl-CDPdiacylglycerolsn-glycerol-3-phosphate 3-phosphatidyltransferase, EC 2.7.8.5
   CDP-1,2-diisotetradecanoylglycerol (12-methyl-tridecanoyl, iso-C14) + Glycerol 3-phosphate → CMP + proton + Phosphatidylglycerophosphate (12-methyltridecanoyl, iso-C14)  (cytosol)
   Genes: SAUA01S_RS02210